AGORA 1.03 Streptococcus salivarius JIM8777: Tyrosine metabolism
Organism: Streptococcus salivarius JIM8777
6 reactions and 7 genes.

1. 3, 4-Dihydroxyphenylethyleneglycol:NAD+ Oxidoreductase (34DHOXPEGOX), EC 1.1.1.1
   3,4-Dihydroxymandelaldehyde + H+ + NADH <=> 3,4-Dihydroxyphenylethyleneglycol + NAD+  (cytosol)
   Genes: g.26457.CDS.1535 or g.26457.CDS.1347 or g.26457.CDS.1045

2. 3-Hydroxy-L-Tyrosine Carboxy-Lyase (3HLYTCL), EC 4.1.1.28
   L-dopa + H+ => CO2 + dopaminium(1+)  (cytosol)
   Genes: g.26457.CDS.395

3. prephenate dehydrogenase (PPND), EC 1.3.1.12
   NAD+ + Prephenate => 3-(4-hydroxyphenyl)pyruvate + CO2 + NADH  (cytosol)
   Genes: 347253.5.peg.576

4. Tyrosine Transaminase (TYRTA), EC 2.6.1.1, 2.6.1.5, 2.6.1.57
   2-Oxoglutarate + L-tyrosine <=> 3-(4-hydroxyphenyl)pyruvate + L-glutamate(1-)  (cytosol)
   Genes: 347253.5.peg.751

5. PrephenateNADP+ oxidoreductase(decarboxylating) (PPND2), EC 1.3.1.13
   NADP+ + Prephenate => 3-(4-hydroxyphenyl)pyruvate + CO2 + NADPH  (cytosol)
   Genes: g.26457.CDS.124

6. L-Tyrosine Carboxy-Lyase (TYRCBOX), EC 4.1.1.25, 4.1.1.28
   H+ + L-tyrosine => CO2 + tyraminium  (cytosol)
   Genes: g.26457.CDS.395